Xylene degradation in Staphylococcus aureus subsp. aureus ST398
Subsystem of 523796.83 (emmamglass/PATHGENN), a genome-scale metabolic model of Staphylococcus aureus subsp. aureus ST398. It holds 3 reactions and 3 genes.
The model file names no subsystems; reactions are grouped by the subsystem or pathway that their identifiers have in BiGG, VMH, KEGG or MetaCyc, so a group may be only a fragment of its pathway.
The model names genes by KEGG entries, such as sud:ST398NM01_2574. These are probably homologs, not this organism's own genes.

1. 4-Methylcatechol:oxygen 2,3-oxidoreductase(decyclizing), EC 1.13.11.2
   4-Methylcatechol + O2 → 2-Hydroxy-5-methyl-cis,cis-muconic semialdehyde + H+  (cytosol)
   Genes: sud:ST398NM01_2574 or sud:ST398NM01_1192

2. 3-Methylcatechol:oxygen 2,3-oxidoreductase(decyclizing), EC 1.13.11.2
   3-Methylcatechol + O2 → 2-Hydroxy-6-oxo-hept-2,4-dienoate + H+  (cytosol)
   Genes: sud:ST398NM01_2574 or sud:ST398NM01_1192

3. 2-Hydroxy-5-Methyl-Cis,Cis-Muconate 2-Oxo-5-Methyl-Cis-Muconate Isomerase, EC 5.3.2.-
   2-Hydroxy-5-methyl-cis,cis-muconate ⇌ 2-Oxo-5-methyl-cis-muconate  (cytosol)
   Genes: sau:SAS044

Genes: sud:ST398NM01_2574, sud:ST398NM01_1192, sau:SAS044